De Novo Triacylglycerol Biosynthesis TG(i-19:0/i-21:0/i-12:0) (SMP0039767, PW040671)

Organism: Homo sapiens
Category: Metabolic

Summary
A triglyceride (TG, triacylglycerol, TAG, or triacylglyceride) is an ester derived from glycerol and three fatty acids. Triglycerides are the main constituents of body fat in humans and other animals, as well as vegetable fat. They are also present in the blood to enable the bidirectional transference of adipose fat and blood glucose from the liver, and are a major component of human skin oils. (Wikipedia) De novo biosynthesis of triglycerides is also known as the phosphatidic acid pathway, and it is mainly associated with the liver and adipose tissue. All membrane-localized enzymes are coloured dark green in the image. First, dihydroxyacetone phosphate (or glycerone phosphate) from glycolysis is used by the cytosolic enzyme glycerol-3-phosphate dehydrogenase [NAD(+)] to synthesize sn-glycerol 3-phosphate. Second, the mitochondrial outer membrane enzyme glycerol-3-phosphate acyltransferase esterifies an acyl-group to the sn-1 position of sn-glycerol 3-phosphate to form 1-acyl-sn-glycerol 3-phosphate (lysophosphatidic acid or LPA). The next three steps are localized to the endoplasmic reticulum membrane. The enzyme 1-acyl-sn-glycerol-3-phosphate acyltransferase converts LPA into phosphatidic acid (1,2-diacyl-sn-glycerol 3-phosphate) by esterifying an acyl-group to the sn-2 position of the glycerol backbone. Next, magnesium-dependent phosphatidate phosphatase catalyzes the conversion of phosphatidic acid into diacylglycerol. Last, the enzyme diacylglycerol O-acyltransferase synthesizes triacylglycerol from diacylglycerol and a fatty acyl-CoA.

Proteins
Glycerol-3-phosphate acyltransferase 1, mitochondrial (GPAM, Q9HCL2); Glycerol-3-phosphate dehydrogenase [NAD(+)], cytoplasmic (GPD1, P21695); 1-acyl-sn-glycerol-3-phosphate acyltransferase alpha (AGPAT1, Q99943); Diacylglycerol O-acyltransferase 1 (DGAT1, O75907); Phosphatidate phosphatase LPIN1 (LPIN1, Q14693)

Metabolites
Coenzyme A; DG(i-19:0/i-21:0/0:0); Dihydroxyacetone phosphate; Glycerol 3-phosphate; Hydrogen Ion; Isododecanoyl-CoA; Isoheneicosanoyl-CoA; Isononadecanoyl-CoA; LPA(i-19:0/0:0); NAD; NADH; PA(i-19:0/i-21:0); Phosphate; TG(i-19:0/i-21:0/i-12:0); Water

Steps
1. NADH + Dihydroxyacetone phosphate + Hydrogen Ion => NAD + Glycerol 3-phosphate; catalyst: Glycerol-3-phosphate dehydrogenase [NAD(+)], cytoplasmic (GPD1)
2. Isononadecanoyl-CoA + Glycerol 3-phosphate => Coenzyme A + LPA(i-19:0/0:0); catalyst: Glycerol-3-phosphate acyltransferase 1, mitochondrial (GPAM)
3. LPA(i-19:0/0:0) + Isoheneicosanoyl-CoA => Coenzyme A + PA(i-19:0/i-21:0); catalyst: 1-acyl-sn-glycerol-3-phosphate acyltransferase alpha (AGPAT1)
4. PA(i-19:0/i-21:0) + Water => DG(i-19:0/i-21:0/0:0) + Phosphate; catalyst: Phosphatidate phosphatase LPIN1 (LPIN1)
5. DG(i-19:0/i-21:0/0:0) + Isododecanoyl-CoA => Coenzyme A + TG(i-19:0/i-21:0/i-12:0); catalyst: Diacylglycerol O-acyltransferase 1 (DGAT1)

Linked pathways
Glycolysis via Dihydroxyacetone phosphate

References
PMID 18238778, PMID 21873652, PMID 16214399, PMID 8944226, PMID 24549054, PMID 7772607, PMID 14702039, PMID 17974005